Fatty acid elongation in an organism or community that the file does not name
Subsystem of bin52_SPAdes_re-assembly_contigs.fa_assembly.RAST.mdl (vicru93/Community-scale-metabolic-modelling-in-AD), a genome-scale metabolic model of an organism or community that the file does not name. It holds 18 reactions and 4 genes.
The model file names no subsystems; reactions are grouped by the subsystem or pathway that their identifiers have in BiGG, VMH, KEGG or MetaCyc, so a group may be only a fragment of its pathway.

1. (S)-3-Hydroxyhexadecanoyl-CoA:NAD+ oxidoreductase, EC 1.1.1.211, 1.1.1.35
   NAD + (S)-3-Hydroxyhexadecanoyl-CoA <-> NADH + H+ + 3-Oxopalmitoyl-CoA  (cytosol)
   Genes: bin52_SPAdes_re-assembly_contigs.fa_assembly.RAST.CDS.1065

2. myristoyl-CoA:acetylCoA C-myristoyltransferase, EC 2.3.1.155, 2.3.1.16
   CoA + 3-Oxopalmitoyl-CoA -> Acetyl-CoA + Myristoyl-CoA  (cytosol)
   Genes: bin52_SPAdes_re-assembly_contigs.fa_assembly.RAST.CDS.963

3. butanoyl-CoA:acetyl-CoA C-butanoyltransferase, EC 2.3.1.9, 2.3.1.16
   Acetyl-CoA + Butyryl-CoA <-> CoA + 3-Oxohexanoyl-CoA  (cytosol)
   Genes: bin52_SPAdes_re-assembly_contigs.fa_assembly.RAST.CDS.963 or bin52_SPAdes_re-assembly_contigs.fa_assembly.RAST.CDS.963

4. (S)-Hydroxyhexanoyl-CoA:NAD+ oxidoreductase, EC 1.1.1.211, 1.1.1.35
   NAD + (S)-Hydroxyhexanoyl-CoA <-> NADH + H+ + 3-Oxohexanoyl-CoA  (cytosol)
   Genes: bin52_SPAdes_re-assembly_contigs.fa_assembly.RAST.CDS.1065

5. (S)-Hydroxydecanoyl-CoA hydro-lyase, EC 4.2.1.74, 4.2.1.17
   (S)-Hydroxydecanoyl-CoA <-> H2O + (2E)-Decenoyl-CoA  (cytosol)
   Genes: bin52_SPAdes_re-assembly_contigs.fa_assembly.RAST.CDS.1066 and bin52_SPAdes_re-assembly_contigs.fa_assembly.RAST.CDS.1066_mRNA

6. (S)-3-Hydroxydodecanoyl-CoA hydro-lyase, EC 4.2.1.74, 4.2.1.17
   (S)-3-Hydroxydodecanoyl-CoA <-> H2O + (2E)-Dodecenoyl-CoA  (cytosol)
   Genes: bin52_SPAdes_re-assembly_contigs.fa_assembly.RAST.CDS.1066 and bin52_SPAdes_re-assembly_contigs.fa_assembly.RAST.CDS.1066_mRNA

7. (S)-3-Hydroxytetradecanoyl-CoA:NAD+ oxidoreductase, EC 1.1.1.211, 1.1.1.35
   NAD + (S)-3-Hydroxytetradecanoyl-CoA <-> NADH + H+ + 3-Oxotetradecanoyl-CoA  (cytosol)
   Genes: bin52_SPAdes_re-assembly_contigs.fa_assembly.RAST.CDS.1065

8. Lauroyl-CoA:acetyl-CoA C-acyltransferase, EC 2.3.1.16
   CoA + 3-Oxotetradecanoyl-CoA -> Acetyl-CoA + Lauroyl-CoA  (cytosol)
   Genes: bin52_SPAdes_re-assembly_contigs.fa_assembly.RAST.CDS.963

9. (S)-3-Hydroxyhexadecanoyl-CoA hydro-lyase, EC 4.2.1.74, 4.2.1.17
   (S)-3-Hydroxyhexadecanoyl-CoA <-> H2O + (2E)-Hexadecenoyl-CoA  (cytosol)
   Genes: bin52_SPAdes_re-assembly_contigs.fa_assembly.RAST.CDS.1066 and bin52_SPAdes_re-assembly_contigs.fa_assembly.RAST.CDS.1066_mRNA

10. (S)-Hydroxydecanoyl-CoA:NAD+ oxidoreductase, EC 1.1.1.211, 1.1.1.35
   NAD + (S)-Hydroxydecanoyl-CoA <-> NADH + H+ + 3-Oxodecanoyl-CoA  (cytosol)
   Genes: bin52_SPAdes_re-assembly_contigs.fa_assembly.RAST.CDS.1065

11. Octanoyl-CoA:acetyl-CoA C-acyltransferase, EC 2.3.1.16
   CoA + 3-Oxodecanoyl-CoA -> Acetyl-CoA + Octanoyl-CoA  (cytosol)
   Genes: bin52_SPAdes_re-assembly_contigs.fa_assembly.RAST.CDS.963

12. (S)-Hydroxyoctanoyl-CoA hydro-lyase, EC 4.2.1.74, 4.2.1.17
   (S)-Hydroxyoctanoyl-CoA <-> H2O + (2E)-Octenoyl-CoA  (cytosol)
   Genes: bin52_SPAdes_re-assembly_contigs.fa_assembly.RAST.CDS.1066 and bin52_SPAdes_re-assembly_contigs.fa_assembly.RAST.CDS.1066_mRNA

13. (S)-3-Hydroxydodecanoyl-CoA:NAD+ oxidoreductase, EC 1.1.1.211, 1.1.1.35
   NAD + (S)-3-Hydroxydodecanoyl-CoA <-> NADH + H+ + 3-Oxododecanoyl-CoA  (cytosol)
   Genes: bin52_SPAdes_re-assembly_contigs.fa_assembly.RAST.CDS.1065

14. Decanoyl-CoA:acetyl-CoA C-acyltransferase, EC 2.3.1.16
   CoA + 3-Oxododecanoyl-CoA -> Acetyl-CoA + Decanoyl-CoA  (cytosol)
   Genes: bin52_SPAdes_re-assembly_contigs.fa_assembly.RAST.CDS.963

15. (S)-3-Hydroxytetradecanoyl-CoA hydro-lyase, EC 4.2.1.74, 4.2.1.17
   (S)-3-Hydroxytetradecanoyl-CoA <-> H2O + (2E)-Tetradecenoyl-CoA  (cytosol)
   Genes: bin52_SPAdes_re-assembly_contigs.fa_assembly.RAST.CDS.1066 and bin52_SPAdes_re-assembly_contigs.fa_assembly.RAST.CDS.1066_mRNA

16. (S)-Hydroxyhexanoyl-CoA hydro-lyase, EC 4.2.1.-, 4.2.1.74, 4.2.1.17
   (S)-Hydroxyhexanoyl-CoA <-> H2O + (2E)-Hexenoyl-CoA  (cytosol)
   Genes: bin52_SPAdes_re-assembly_contigs.fa_assembly.RAST.CDS.1066 and bin52_SPAdes_re-assembly_contigs.fa_assembly.RAST.CDS.1066_mRNA

17. (S)-Hydroxyoctanoyl-CoA:NAD+ oxidoreductase, EC 1.1.1.211, 1.1.1.35
   NAD + (S)-Hydroxyoctanoyl-CoA <-> NADH + H+ + 3-Oxooctanoyl-CoA  (cytosol)
   Genes: bin52_SPAdes_re-assembly_contigs.fa_assembly.RAST.CDS.1065

18. Hexanoyl-CoA:acetyl-CoA C-acyltransferase, EC 2.3.1.16
   CoA + 3-Oxooctanoyl-CoA -> Acetyl-CoA + Hexanoyl-CoA  (cytosol)
   Genes: bin52_SPAdes_re-assembly_contigs.fa_assembly.RAST.CDS.963